431947.7 (emmamglass/PATHGENN): Phenylalanine, tyrosine and tryptophan biosynthesis
Organism: Porphyromonas gingivalis ATCC 33277
13 reactions and 14 genes.
The model file names no subsystems; reactions are grouped by the subsystem or pathway that their identifiers have in BiGG, VMH, KEGG or MetaCyc, so a group may be only a fragment of its pathway.
Identifiers like puv:PUV_21100 are KEGG genes, often of other species, which seem to stand in for this genome's matching genes.

reaction | equation | compartment | EC | gene rule | PMID
Shikimate 5-Dehydrogenase | Shikimate + NADP <=> NADPH + H+ + 3-Dehydroshikimate | cytosol | 1.1.1.25, 1.1.1.282 | puv:PUV_21100 or ptp:RCA23_c30470 or pgn:PGN_0974 | -
3-DEHYDROQUINATE-DEHYDRATASE-RXN | 5-Dehydroquinate <=> 3-Dehydroshikimate + H2O | cytosol | 4.2.1.10 | puv:PUV_21100 or pgn:PGN_0386 | -
ATP:shikimate 3-phosphotransferase | ATP + Shikimate <=> 3-phosphoshikimate + ADP + H+ | cytosol | 2.7.1.71 | pgi:PG_1593 | -
3-Phosphoshikimate 1-Carboxyvinyltransferase | Phosphoenolpyruvate + 3-phosphoshikimate => 5-O--1-Carboxyvinyl-3-phosphoshikimate + Phosphate | cytosol | 2.5.1.19 | elt:FGE20_03965 or pgn:PGN_1874 | -
Chorismate Synthase | 5-O--1-Carboxyvinyl-3-phosphoshikimate => Phosphate + Chorismate | cytosol | 4.2.3.5 | pgn:PGN_1104 | -
Chorismate Mutase | Chorismate => Prephenate | cytosol | 5.4.99.5 | pgi:PG_0885 | -
L-arogenate:2-oxoglutarate aminotransferase | Pretyrosine + Oxaloacetate <=> L-Aspartate + Prephenate | cytosol | 2.6.1.57, 2.6.1.78 | mdv:C5Q96_00430 | -
ANS | L-Glutamine + Chorismate => Anthranilate + Pyruvate + L-Glutamate + H+ | cytosol | 4.1.3.27 | pgi:PG_0713 or bba:Bd0234 | -
ANPRT | Anthranilate + PRPP => N-5-phosphoribosyl-anthranilate + PPi + H+ | cytosol | 2.4.2.18 | daa:AKL17_1428 | -
Chorismate Pyruvate-Lyase (Amino-Accepting; Anthranilate-Forming) | NH3 + Chorismate => H2O + Pyruvate + H+ + Anthranilate | cytosol | 4.1.3.27 | pgi:PG_0713 or bba:Bd0234 | -
Phosphoenolpyruvate:D-Erythrose-4-Phosphate C-(1-Carboxyvinyl)Transferase (Phosphate Hydrolysing, 2-Carboxy-2-Oxoethyl-Forming) | H2O + Phosphoenolpyruvate + D-Erythrose4-phosphate => DAHP + Phosphate | cytosol | 2.5.1.54, 4.1.2.15 | - | -
3-Dehydroquinate-Synthase-Rxn.D | DAHP => Phosphate + 5-Dehydroquinate | cytosol | 4.2.3.4 | pgt:PGTDC60_1219 | -
L-Arogenate Hydro-Lyase (Decarboxylating; L-Phenylalanine-Forming) | Pretyrosine + H+ => H2O + CO2 + L-Phenylalanine | cytosol | 4.2.1.51, 4.2.1.91 | - | -